Model Exported from COBRA Toolbox (Robaina/cgem_galapagos): Pantothenate and CoA biosynthesis
Organism: Prochlorococcus marinus subsp. pastoris str. CCMP1986
12 reactions and 12 genes.

1. pyruvate:pyruvate acetaldehydetransferase (R00006)
   2 Pyruvate -> CO2 + 2-Acetolactate  (cytoplasm)
   Genes: COBRAProtein202 and COBRAProtein399

2. 2,3-Dihydroxy-3-methylbutanoate:NADP+ oxidoreductase (R03051)
   NADPH + H+ + 2-Acetolactate -> NADP+ + 2_3-Dihydroxy-3-methylbutanoate  (cytoplasm)
   Genes: COBRAProtein444

3. 2,3-Dihydroxy-3-methylbutanoate hydro-lyase (R01209)
   2_3-Dihydroxy-3-methylbutanoate -> H2O + 3-Methyl-2-oxobutanoic acid  (cytoplasm)
   Genes: COBRAProtein286

4. 5,10-Methylenetetrahydrofolate:3-methyl-2-oxobutanoate hydroxymethyltransferase (R01226)
   H2O + 3-Methyl-2-oxobutanoic acid + 5_10-Methylenetetrahydrofolate -> Tetrahydrofolate + 2-Dehydropantoate  (cytoplasm)
   Genes: COBRAProtein442

5. (R)-Pantoate:NADP+ 2-oxidoreductase (R02472)
   NADPH + H+ + 2-Dehydropantoate -> NADP+ + (R)-Pantoate  (cytoplasm)

6. (R)-Pantoate:beta-alanine ligase (R02473)
   ATP + beta-Alanine + (R)-Pantoate <-> Diphosphate + AMP + Pantothenate  (cytoplasm)
   Genes: COBRAProtein514

7. ATP:pantothenate 4-phosphotransferase (R03018)
   ATP + Pantothenate -> ADP + D-4-Phosphopantothenate  (cytoplasm)
   Genes: COBRAProtein23 and COBRAProtein25 and COBRAProtein167

8. (R)-4-Phosphopantothenate:L-cysteine ligase (R04230)
   ATP + L-Cysteine + D-4-Phosphopantothenate -> Diphosphate + AMP + (R)-4-Phosphopantothenoyl-L-cysteine  (cytoplasm)
   Genes: COBRAProtein93

9. N-[(R)-4-Phosphopantothenoyl]-L-cysteine carboxy-lyase (R03269)
   (R)-4-Phosphopantothenoyl-L-cysteine -> CO2 + Pantetheine 4-phosphate  (cytoplasm)
   Genes: COBRAProtein93

10. ATP:pantetheine-4-phosphate adenylyltransferase (R03035)
   ATP + Pantetheine 4-phosphate -> Diphosphate + Dephospho-CoA  (cytoplasm)
   Genes: COBRAProtein17 and COBRAProtein317

11. ATP:dephospho-CoA 3-phosphotransferase (R00130)
   ATP + Dephospho-CoA -> ADP + CoA  (cytoplasm)
   Genes: COBRAProtein17 and COBRAProtein317

12. [Acyl-carrier-protein] 4'-pantetheine-phosphohydrolase (R01623)
   H2O + Acyl-carrier protein -> Pantetheine 4-phosphate + Apo-(acyl-carrier-protein)  (cytoplasm)

Genes: COBRAProtein202, COBRAProtein399, COBRAProtein17, COBRAProtein317, COBRAProtein286, COBRAProtein442, COBRAProtein514, COBRAProtein23, COBRAProtein25, COBRAProtein167, COBRAProtein444, COBRAProtein93